D-galactose degradation I (Leloir pathway) in an organism or community that the file does not name
Subsystem of MAGs_co_1366 (ParkinsonLab/ChickenGIT_modeling), a genome-scale metabolic model of an organism or community that the file does not name. It holds 8 reactions and 3 genes.

1. UDPglucose 4-epimerase (rxn00214_c0), EC 5.1.3.2
   UDP-glucose <=> UDP-galactose  (cytosol)
   Genes: MAGs_co_1366_fna227_1469_492

2. UDP-N-acetyl-D-glucosamine 4-epimerase (rxn00295_c0), EC 5.1.3.2
   UDP-N-acetylglucosamine <=> UDP-N-acetyl-D-galactosamine  (cytosol)
   Genes: MAGs_co_1366_fna227_1469_492

3. alpha-D-Glucose 1-phosphate 1,6-phosphomutase (rxn00704_c0), EC 5.4.2.2, 2.7.5.1
   Glucose-1-phosphate <=> D-glucose-6-phosphate  (cytosol)
   Genes: MAGs_co_1366_fna28_7906_6290

4. D-Ribose 1,5-phosphomutase (rxn00778_c0), EC 5.4.2.2, 2.7.5.1
   Ribose 1-phosphate <=> ribose-5-phosphate  (cytosol)
   Genes: MAGs_co_1366_fna28_7906_6290 or MAGs_co_1366_fna36_9782_10969

5. dTDPglucose 4-epimerase (rxn02138_c0), EC 5.1.3.2
   dTDPglucose <=> dTDP-galactose  (cytosol)
   Genes: MAGs_co_1366_fna227_1469_492

6. alpha-D-Hexose 1-phosphate 1,6-phosphomutase (rxn02379_c0), EC 5.4.2.2, 2.7.5.1
   alpha-D-Hexose 1-phosphate <=> alpha-D-Hexose 6-phosphate  (cytosol)
   Genes: MAGs_co_1366_fna28_7906_6290

7. alpha-D-glucose 1,6-phosphomutase (rxn12204_c0), EC 5.4.2.2, 2.7.5.1
   Glucose-1-phosphate <=> beta-D-Glucose 6-phosphate  (cytosol)
   Genes: MAGs_co_1366_fna28_7906_6290

8. D-Ribose 1,5-phosphomutase (rxn15115_c0), EC 5.4.2.2, 2.7.5.1
   Ribose 1-phosphate <=> alpha-D-Ribose 5-phosphate  (cytosol)
   Genes: MAGs_co_1366_fna28_7906_6290 or MAGs_co_1366_fna36_9782_10969

Genes: MAGs_co_1366_fna227_1469_492, MAGs_co_1366_fna28_7906_6290, MAGs_co_1366_fna36_9782_10969